Achromobacter xylosoxidans GCA_033096405.1 (cristalzucsd/Achromobacter_xylosoxidans): Tyrosine metabolism
Organism: Achromobacter xylosoxidans
4 reactions and 4 genes.
The model file names no subsystems; reactions are grouped by the subsystem or pathway that their identifiers have in BiGG, VMH, KEGG or MetaCyc, so a group may be only a fragment of its pathway.

reaction | equation | compartment | EC | gene rule | PMID
4 Hydroxyphenylpyruvateoxygen oxidoreductase | 3-(4-Hydroxyphenyl)pyruvate + O2 -> CO2 + Homogentisate | cytoplasm | 1.13.11.27 | G_BEG77853__46__1 | -
Homogentisateoxygen 1 2 oxidoreductase decyclizing | O2 + Homogentisate -> H+ + 4 Maleylacetoacetate | cytoplasm | 1.13.11.5 | G_BEG76071__46__1 or G_BEG76071__46__1 | -
Maleylacetoacetate isomerase | 4 Maleylacetoacetate -> 4 Fumarylacetoacetate | cytoplasm | 5.2.1.2 | G_BEG78870__46__1 | -
Fumarylacetoacetase | H2O + 4 Fumarylacetoacetate -> H+ + Acetoacetate + Fumarate | cytoplasm | 3.7.1.2 | G_BEG76072__46__1 | -

Genes: G_BEG77853__46__1, G_BEG78870__46__1, G_BEG76072__46__1, G_BEG76071__46__1